One subsystem of Bacillota_E_sp_3 (MetabioinfomicsLab/Sanguineti_2025_code), a genome-scale metabolic model of an organism or community that the file does not name: 3 reactions and 1 gene.

- H+ + NADPH + Acetoacetyl-CoA => NADP + (S)-3-Hydroxybutyryl-CoA in the cytosol. (S)-3-Hydroxybutanoyl-CoA:NADP+ oxidoreductase (EC 1.1.1.157), encoded by mca_mca_bin_173119_contig_40410_2449_3222.
- 2 H+ + NADPH + Acetoacetyl-CoA => NADP + 3-Hydroxybutanoyl-CoA in the cytosol. (S)-3-Hydroxybutanoyl-CoA:NADP+ oxidoreductase (EC 1.1.1.157), encoded by mca_mca_bin_173119_contig_40410_2449_3222.
- H+ + NADH + 3-Oxoadipyl-CoA => NAD + (3S)-3-Hydroxyadipyl-CoA in the cytosol. (S)-3-hydroxyacyl-CoA:NAD+ oxidoreductase (EC 1.1.1.157), encoded by mca_mca_bin_173119_contig_40410_2449_3222.

Subsystem: seed.pwy444